A KEGG organism pathway
Organism: Bacillus sp. YP1 (Prokaryotes > Bacteria > Bacilli > Bacillus)
Projected from a reference pathway through KEGG orthologs, so not all of it need apply to this organism.

[Reaction sequence 1]
Step 1: Pyruvate + Thiamin diphosphate => 2-(alpha-Hydroxyethyl)thiamine diphosphate. Pyruvate + Thiamin diphosphate <=> 2-(alpha-Hydroxyethyl)thiamine diphosphate + CO2 (R00014, EC 1.2.4.1). Catalysed by pyruvate dehydrogenase E1 component subunit alpha: QF06_06315; pyruvate dehydrogenase E1 component subunit beta: QF06_06320.
Step 2: 2-(alpha-Hydroxyethyl)thiamine diphosphate + Enzyme N6-(lipoyl)lysine <=> [Dihydrolipoyllysine-residue acetyltransferase] S-acetyldihydrolipoyllysine + Thiamin diphosphate (R03270, EC 1.2.4.1). Catalysed by pyruvate dehydrogenase E1 component subunit alpha: QF06_06315; pyruvate dehydrogenase E1 component subunit beta: QF06_06320.
Step 3: [Dihydrolipoyllysine-residue acetyltransferase] S-acetyldihydrolipoyllysine <=> Acetyl-CoA + Enzyme N6-(dihydrolipoyl)lysine. Acetyl-CoA + Enzyme N6-(dihydrolipoyl)lysine <=> CoA + [Dihydrolipoyllysine-residue acetyltransferase] S-acetyldihydrolipoyllysine (R02569, EC 2.3.1.12). Catalysed by pyruvate dehydrogenase E2 component (dihydrolipoyllysine-residue acetyltransferase): QF06_02910, QF06_06325.
Alternative to steps 1-3: Pyruvate => Acetyl-CoA. Pyruvate + CoA + NAD+ <=> Acetyl-CoA + CO2 + NADH + H+ (R00209, EC 1.2.1.104). Catalysed by pyruvate dehydrogenase E1 component subunit alpha: QF06_06315; pyruvate dehydrogenase E1 component subunit beta: QF06_06320; dihydrolipoyl dehydrogenase: acoL (QF06_02915), QF06_06330, QF06_10220; pyruvate dehydrogenase E2 component (dihydrolipoyllysine-residue acetyltransferase): QF06_02910, QF06_06325.
Step 4: Enzyme N6-(dihydrolipoyl)lysine <=> Enzyme N6-(lipoyl)lysine. Enzyme N6-(dihydrolipoyl)lysine + NAD+ <=> Enzyme N6-(lipoyl)lysine + NADH + H+ (R07618, EC 1.8.1.4). Catalysed by dihydrolipoyl dehydrogenase: acoL, QF06_06330, QF06_10220.

[Reaction sequence 2]
Step 1: Acetyl-CoA <=> Acetyl phosphate. Acetyl-CoA + Orthophosphate <=> CoA + Acetyl phosphate (R00230, EC 2.3.1.8). Catalysed by phosphate acetyltransferase: eutD (QF06_17270).
Step 2: Acetyl phosphate <=> Acetate. ATP + Acetate <=> ADP + Acetyl phosphate (R00315, EC 2.7.2.1). Catalysed by acetate kinase: QF06_12940.

[Further reactions]
Oxaloacetate <=> (S)-Malate. (S)-Malate + NAD+ <=> Oxaloacetate + NADH + H+ (R00342, EC 1.1.1.37). Catalysed by malate dehydrogenase: QF06_12760.
Phosphoenolpyruvate => Pyruvate. ATP + Pyruvate <=> ADP + Phosphoenolpyruvate (R00200, EC 2.7.1.40). Catalysed by pyruvate kinase: QF06_12790.
Pyruvate => Acetyl phosphate. Pyruvate + Orthophosphate + Oxygen <=> Acetyl phosphate + Hydrogen peroxide + CO2 (R00207, EC 1.2.3.3). Catalysed by pyruvate oxidase: QF06_01145.
Acetyl phosphate => Acetate. Acetyl phosphate + H2O <=> Acetate + Orthophosphate (R00317, EC 3.6.1.7). Catalysed by acylphosphatase: QF06_02715.
Acetate <=> Acetyl adenylate. ATP + Acetate <=> Diphosphate + Acetyl adenylate (R00316, EC 6.2.1.1). Catalysed by acetyl-CoA synthetase: QF06_12985, QF06_13045.
Acetyl adenylate <=> Acetyl-CoA. Acetyl adenylate + CoA <=> AMP + Acetyl-CoA (R00236, EC 6.2.1.1). Catalysed by acetyl-CoA synthetase: QF06_12985, QF06_13045.
Acetyl-CoA => Acetoacetyl-CoA. 2 Acetyl-CoA <=> CoA + Acetoacetyl-CoA (R00238, EC 2.3.1.9). Catalysed by acetyl-CoA C-acetyltransferase: QF06_04100, QF06_10275.
(S)-Malate <=> Pyruvate. (S)-Malate + NAD+ <=> Pyruvate + CO2 + NADH + H+ (R00214, EC 1.1.1.38). Catalysed by malate dehydrogenase (oxaloacetate-decarboxylating): QF06_09960, QF06_12810, QF06_13140, QF06_16935.
Pyruvate => Oxaloacetate. ATP + Pyruvate + HCO3- <=> ADP + Orthophosphate + Oxaloacetate (R00344, EC 6.4.1.1). Catalysed by pyruvate carboxylase: QF06_06455.
Acetyl-CoA => Malonyl-CoA. ATP + Acetyl-CoA + HCO3- <=> ADP + Orthophosphate + Malonyl-CoA (R00742, EC 6.4.1.2). Catalysed by acetyl-CoA carboxylase, biotin carboxylase subunit: QF06_08195, QF06_10360; acetyl-CoA carboxylase carboxyl transferase subunit alpha: QF06_12800; acetyl-CoA carboxylase carboxyl transferase subunit beta: QF06_12805; acetyl-CoA carboxylase biotin carboxyl carrier protein: QF06_08190, QF06_10365.
Acetyl-CoA => alpha-Isopropylmalate. alpha-Isopropylmalate + CoA <=> Acetyl-CoA + 3-Methyl-2-oxobutanoic acid + H2O (R01213, EC 2.3.3.13). Catalysed by 2-isopropylmalate synthase: QF06_12340.
Oxaloacetate <=> Phosphoenolpyruvate. ATP + Oxaloacetate <=> ADP + Phosphoenolpyruvate + CO2 (R00341, EC 4.1.1.49). Catalysed by phosphoenolpyruvate carboxykinase (ATP): QF06_13470.
Phosphoenolpyruvate => Pyruvate. Nucleoside triphosphate + Pyruvate <=> NDP + Phosphoenolpyruvate (R02320, EC 2.7.1.40). Catalysed by pyruvate kinase: QF06_12790.
(S)-Malate <=> Fumarate. (S)-Malate <=> Fumarate + H2O (R01082, EC 4.2.1.2). Catalysed by fumarate hydratase, class II: QF06_14845.
(S)-Lactate <=> Pyruvate. (S)-Lactate + NAD+ <=> Pyruvate + NADH + H+ (R00703, EC 1.1.1.27). Catalysed by L-lactate dehydrogenase: QF06_00480.
Ethanol <=> Acetaldehyde. Ethanol + NADP+ <=> Acetaldehyde + NADPH + H+ (R00746, EC 1.1.1.2). Catalysed by alcohol dehydrogenase (NADP+): QF06_11695.
Acetaldehyde <=> Acetate. Acetaldehyde + NAD+ + H2O <=> Acetate + NADH + H+ (R00710, EC 1.2.1.3). Catalysed by aldehyde dehydrogenase (NAD+): QF06_08780, QF06_17420, QF06_17890, QF06_18415.
Ethanol <=> Acetaldehyde. Ethanol + NAD+ <=> Acetaldehyde + NADH + H+ (R00754, EC 1.1.1.1). Catalysed by S-(hydroxymethyl)glutathione dehydrogenase / alcohol dehydrogenase: QF06_11670.
(R)-S-Lactoylglutathione => (R)-Lactate. (R)-S-Lactoylglutathione + H2O <=> Glutathione + (R)-Lactate (R01736, EC 3.1.2.6). Catalysed by hydroxyacylglutathione hydrolase: QF06_10590.
Methylglyoxal <=> (S)-Lactaldehyde. (S)-Lactaldehyde + NADP+ <=> Methylglyoxal + NADPH + H+ (R02260, EC 1.1.1.283). Catalysed by methylglyoxal/glyoxal reductase: QF06_12725, QF06_15040.
(R)-S-Lactoylglutathione <=> Methylglyoxal. (R)-S-Lactoylglutathione <=> Glutathione + Methylglyoxal (R02530, EC 4.4.1.5). Catalysed by lactoylglutathione lyase: QF06_17630, QF06_18865.

[Other genes on the map]
QF06_15710: bifunctional glyoxylate/hydroxypyruvate reductase [K00090; EC 1.1.1.79, 1.1.1.81, 1.1.1.215]
QF06_04310: hypothetical protein [K29029; EC 5.3.2.2]

The pathway described above: Pyruvate metabolism - Bacillus sp. YP1
KEGG pathway bacy00620
Class: Metabolism > Carbohydrate metabolism

[Modules complete in this genome]
Phosphate acetyltransferase-acetate kinase pathway, acetyl-CoA => acetate (M00579)
Pyruvate oxidation, pyruvate => acetyl-CoA (M00307)
